Fischerella-sp-NIES-3754 (paromita98/RECONSTRUCTION-OF-GENOME-SCALE-METABOLIC-MODEL): phosphopantothenate biosynthesis I
Organism: an organism or community that the file does not name
6 reactions and 3 genes.

- Formaldehyde + 3-Methyl-2-oxobutanoate -> 2-Dehydropantoate in the cytosol. 2-dehydropantoate formaldehyde-lyase (3-methyl-2-oxobutanoate-forming) (EC 2.1.2.11), encoded by NZ_AP017305_1_4756711_4755944.
- H2O + 5-10-Methylenetetrahydrofolate + 3-Methyl-2-oxobutanoate <-> Tetrahydrofolate + 2-Dehydropantoate in the cytosol. 5,10-Methylenetetrahydrofolate:3-methyl-2-oxobutanoate hydroxymethyltransferase (EC 2.1.2.11), encoded by NZ_AP017305_1_4756711_4755944.
- ATP + beta-Alanine + Pantoate -> PPi + 2 H+ + AMP + PAN in the cytosol. (R)-Pantoate:beta-alanine ligase (AMP-forming) (EC 6.3.2.1), encoded by NZ_AP017305_1_4571761_4570160.
- ATP + PAN -> H+ + ADP + 4-phosphopantothenate in the cytosol. ATP:pantothenate 4'-phosphotransferase (EC 2.7.1.33), encoded by NZ_AP017305_1_881546_880725.
- ATP + Pantetheine -> H+ + ADP + Phosphopantetheine in the cytosol. ATP:pantothenate 4'-phosphotransferase (EC 2.7.1.33), encoded by NZ_AP017305_1_881546_880725.
- ATP + N-Pantothenoylcysteine -> H+ + ADP + (R)-4'-Phosphopantothenoyl-L-cysteine in the cytosol. ATP:pantothenate 4'-phosphotransferase (EC 2.7.1.33), encoded by NZ_AP017305_1_881546_880725.